A KEGG organism pathway
Organism: Bombus fervidus (golden northern bumble bee)
The steps and any description are KEGG's general ones. This genome's genes are matched to them by orthology.
Only part of this genome's gene assignments is listed here.

## Reaction sequence 1 (genes listed for only part of it)
1. Acetyl-CoA + Oxaloacetate <=> Citrate. Reaction R00351.
2. Citrate => Isocitrate. Citrate <=> cis-Aconitate + H2O (R01325, EC 4.2.1.3). Catalysed by aconitate hydratase: LOC139990531 (139990531), LOC139992823 (139992823). Then: Isocitrate <=> cis-Aconitate + H2O (R01900, EC 4.2.1.3). Catalysed by aconitate hydratase: LOC139990531, LOC139992823. Alternatively: Citrate <=> Isocitrate (R01324, EC 4.2.1.3). Catalysed by aconitate hydratase: LOC139990531, LOC139992823.
3. Isocitrate <=> 2-Oxoglutarate. Isocitrate + NAD+ <=> 2-Oxoglutarate + CO2 + NADH + H+ (R00709, EC 1.1.1.41). Catalysed by isocitrate dehydrogenase (NAD+): Idh3b (139988088), Idh3a (139990459), Idh3g (139995836).
4. 2-Oxoglutarate + Enzyme N6-(lipoyl)lysine => [Dihydrolipoyllysine-residue succinyltransferase] S-succinyldihydrolipoyllysine. 2-Oxoglutarate + Thiamin diphosphate <=> 3-Carboxy-1-hydroxypropyl-ThPP + CO2 (R00621, EC 1.2.4.2). Catalysed by 2-oxoglutarate dehydrogenase E1 component: Nc73ef (139986431). Then: 3-Carboxy-1-hydroxypropyl-ThPP + Enzyme N6-(lipoyl)lysine <=> [Dihydrolipoyllysine-residue succinyltransferase] S-succinyldihydrolipoyllysine + Thiamin diphosphate (R03316, EC 1.2.4.2). Catalysed by 2-oxoglutarate dehydrogenase E1 component: Nc73ef. Alternatively: 2-Oxoglutarate + Enzyme N6-(lipoyl)lysine <=> [Dihydrolipoyllysine-residue succinyltransferase] S-succinyldihydrolipoyllysine + CO2 (R01700, EC 1.2.4.2). Catalysed by 2-oxoglutarate dehydrogenase E1 component: Nc73ef.
5. [Dihydrolipoyllysine-residue succinyltransferase] S-succinyldihydrolipoyllysine => Succinyl-CoA + Enzyme N6-(dihydrolipoyl)lysine. Reaction R02570.
6. Enzyme N6-(dihydrolipoyl)lysine => Enzyme N6-(lipoyl)lysine. Enzyme N6-(dihydrolipoyl)lysine + NAD+ <=> Enzyme N6-(lipoyl)lysine + NADH + H+ (R07618, EC 1.8.1.4). Catalysed by dihydrolipoyl dehydrogenase: LOC139995549 (139995549).
7. Succinyl-CoA <=> Succinate. GTP + Succinate + CoA <=> GDP + Orthophosphate + Succinyl-CoA (R00432, EC 6.2.1.4). Catalysed by succinyl-CoA synthetase alpha subunit: Scsalpha1 (139989859). Alternatively: ITP + Succinate + CoA <=> IDP + Orthophosphate + Succinyl-CoA (R00727, EC 6.2.1.4). Catalysed by succinyl-CoA synthetase alpha subunit: Scsalpha1.
8. Succinate <=> Fumarate. Quinone + Succinate <=> Hydroquinone + Fumarate (R02164, EC 1.3.5.1). Catalysed by succinate dehydrogenase (ubiquinone) cytochrome b560 subunit: LOC139993247 (139993247).
9. Fumarate <=> (S)-Malate. (S)-Malate <=> Fumarate + H2O (R01082, EC 4.2.1.2). Catalysed by fumarate hydratase, class II: LOC139986143 (139986143).
10. (S)-Malate <=> Oxaloacetate. (S)-Malate + NAD+ <=> Oxaloacetate + NADH + H+ (R00342, EC 1.1.1.37). Catalysed by malate dehydrogenase: LOC139988362 (139988362), Mdh2 (139993889).

## Reaction sequence 2 (genes listed for only part of it)
1. beta-D-Glucose 6-phosphate => D-Glucono-1,5-lactone 6-phosphate. Reaction R02736 or R10907.
2. D-Glucono-1,5-lactone 6-phosphate => 6-Phospho-D-gluconate. Reaction R02035.
3. 6-Phospho-D-gluconate => D-Ribulose 5-phosphate. 6-Phospho-D-gluconate + NADP+ <=> D-Ribulose 5-phosphate + CO2 + NADPH + H+ (R01528, EC 1.1.1.44). Catalysed by 6-phosphogluconate dehydrogenase: Pgd (139995953). Alternatively: 6-Phospho-D-gluconate + NAD+ <=> D-Ribulose 5-phosphate + CO2 + NADH + H+ (R10221, EC 1.1.1.343). Catalysed by 6-phosphogluconate dehydrogenase: Pgd.

## Further reactions
- D-Glyceraldehyde 3-phosphate <=> Glycerone phosphate (R01015, EC 5.3.1.1). Catalysed by triosephosphate isomerase (TIM): Tpi (139995904).
- D-Glyceraldehyde 3-phosphate + Glycerone phosphate <=> D-Fructose 1,6-bisphosphate. D-Fructose 1,6-bisphosphate <=> Glycerone phosphate + D-Glyceraldehyde 3-phosphate (R01068, EC 4.1.2.13). Catalysed by fructose-bisphosphate aldolase, class I: Ald1 (139997806).
- D-Erythrose 4-phosphate + Glycerone phosphate => Sedoheptulose 1,7-bisphosphate. Sedoheptulose 1,7-bisphosphate <=> Glycerone phosphate + D-Erythrose 4-phosphate (R01829, EC 4.1.2.13). Catalysed by fructose-bisphosphate aldolase, class I: Ald1.
- Pyruvate => Oxaloacetate. ATP + Pyruvate + HCO3- <=> ADP + Orthophosphate + Oxaloacetate (R00344, EC 6.4.1.1). Catalysed by pyruvate carboxylase: Pcb (139991683).
- alpha-D-Glucose => alpha-D-Glucose 6-phosphate. ATP + alpha-D-Glucose <=> ADP + alpha-D-Glucose 6-phosphate (R01786, EC 2.7.1.1). Catalysed by hexokinase: LOC139990330 (139990330), Hex-a (139991144).
- 3-Phospho-D-glycerate <=> 2-Phospho-D-glycerate. 2-Phospho-D-glycerate <=> 3-Phospho-D-glycerate (R01518, EC 5.4.2.11). Catalysed by 2,3-bisphosphoglycerate-dependent phosphoglycerate mutase: Pglym78 (139990551).
- Phosphoenolpyruvate => Pyruvate. ATP + Pyruvate <=> ADP + Phosphoenolpyruvate (R00200, EC 2.7.1.40). Catalysed by pyruvate kinase: LOC139989692 (139989692).
- Glycine => Ammonia. Glycine + Tetrahydrofolate + NAD+ <=> 5,10-Methylenetetrahydrofolate + Ammonia + CO2 + NADH + H+ (R01221, EC 1.4.1.27). Catalysed by dihydrolipoyl dehydrogenase: LOC139995549.
- Acetate => Acetyl-CoA. ATP + Acetate + CoA <=> AMP + Diphosphate + Acetyl-CoA (R00235, EC 6.2.1.1). Catalysed by acetyl-CoA synthetase: Accoas (139996369).
- Propanoyl-CoA => Propenoyl-CoA. Propanoyl-CoA + Oxygen <=> Propenoyl-CoA + Hydrogen peroxide (R12356, EC 1.3.3.6). Catalysed by acyl-CoA oxidase: LOC139987571 (139987571).
- Dihydrolipoylprotein => Lipoylprotein. Dihydrolipoylprotein + NAD+ <=> Lipoylprotein + NADH + H+ (R03815, EC 1.8.1.4). Catalysed by dihydrolipoyl dehydrogenase: LOC139995549.
- O-Phospho-L-serine => L-Serine. O-Phospho-L-serine + H2O <=> L-Serine + Orthophosphate (R00582, EC 3.1.3.3). Catalysed by phosphoserine phosphatase: Aay (139992300).
- 2-Oxoglutarate <=> L-Glutamate. L-Glutamate + NADP+ + H2O <=> 2-Oxoglutarate + Ammonia + NADPH + H+ (R00248, EC 1.4.1.3). Catalysed by glutamate dehydrogenase (NAD(P)+): Gdh (139993044).
- Pyruvate => Acetyl-CoA. Pyruvate + CoA + NAD+ <=> Acetyl-CoA + CO2 + NADH + H+ (R00209, EC 1.2.1.104). Catalysed by pyruvate dehydrogenase E1 component subunit beta: Pdhb (139989319); dihydrolipoyl dehydrogenase: LOC139995549.
- Butanoyl-CoA => Crotonoyl-CoA. Butanoyl-CoA + FAD <=> FADH2 + Crotonoyl-CoA (R01175, EC 1.3.3.6). Catalysed by acyl-CoA oxidase: LOC139987571.
- 2-Oxoglutarate => Succinyl-CoA. 2-Oxoglutarate + CoA + NAD+ <=> Succinyl-CoA + CO2 + NADH + H+ (R08549, EC 1.2.1.105). Catalysed by 2-oxoglutarate dehydrogenase E1 component: Nc73ef; dihydrolipoyl dehydrogenase: LOC139995549.
- L-Serine => Ammonia + Pyruvate. L-Serine <=> Pyruvate + Ammonia (R00220, EC 4.3.1.19). Catalysed by threonine dehydratase: Srr (139992588).

This pathway is Carbon metabolism - Bombus fervidus (golden northern bumble bee).
KEGG pathway bfer01200
Class: Pathway map

Carbon metabolism is the most basic aspect of life. This map presents an overall view of central carbon metabolism, where the number of carbons is shown for each compound denoted by a circle, excluding a cofactor (CoA, CoM, THF, or THMPT) that is replaced by an asterisk. The map contains carbon utilization pathways of glycolysis (map00010), pentose phosphate pathway (map00030), and citrate cycle (map00020), and six known carbon fixation pathways (map00710 and map00720) as well as some pathways of methane metabolism (map00680). The six carbon fixation pathways are: (1) reductive pentose phosphate cycle (Calvin cycle) in plants and cyanobacteria that perform oxygenic photosynthesis, (2) reductive citrate cycle in photosynthetic green sulfur bacteria and some chemolithoautotrophs, (3) 3-hydroxypropionate bi-cycle in photosynthetic green nonsulfur bacteria, two variants of 4-hydroxybutyrate pathways in Crenarchaeota called (4) hydroxypropionate-hydroxybutyrate cycle and (5) dicarboxylate-hydroxybutyrate cycle, and (6) reductive acetyl-CoA pathway in methanogenic bacteria.
